A KEGG organism pathway
Organism: Mannheimia varigena USDA-ARS-USMARC-1312 (Prokaryotes > Bacteria > other Gammaproteobacteria > Mannheimia) (part 4 of 6)
Projected from a reference pathway through KEGG orthologs, so not all of it need apply to this organism.

Reaction sequence 56
2) (R)-2-Methylmalate <=> 2-Methylmaleate. (R)-2-Methylmalate <=> 2-Methylmaleate + H2O (R03896, EC 4.2.1.35). Catalysed by 3-isopropylmalate/(R)-2-methylmalate dehydratase large subunit: X874_4280; 3-isopropylmalate/(R)-2-methylmalate dehydratase small subunit: X874_4270.
3) 2-Methylmaleate <=> D-erythro-3-Methylmalate. 2-Methylmaleate + H2O <=> D-erythro-3-Methylmalate (R03898, EC 4.2.1.35). Catalysed by 3-isopropylmalate/(R)-2-methylmalate dehydratase large subunit: X874_4280; 3-isopropylmalate/(R)-2-methylmalate dehydratase small subunit: X874_4270.
4) D-erythro-3-Methylmalate <=> 2-Oxobutanoate. 2-Oxobutanoate + CO2 + NADH + H+ <=> D-erythro-3-Methylmalate + NAD+ (R00994, EC 1.1.1.85). Catalysed by 3-isopropylmalate dehydrogenase: X874_10920.

Reaction sequence 57
1) Nitrate <=> Nitrite. Nitrite + Acceptor + H2O <=> Nitrate + Reduced acceptor (R00798, EC 1.7.99.-). Catalysed by nitrate reductase (cytochrome): X874_2340; nitrate reductase (cytochrome), electron transfer subunit: X874_2370. Alternatively: 2 Ferrocytochrome + Nitrate <=> 2 Ferricytochrome + Nitrite + H2O (R03071, EC 1.9.6.1). Catalysed by nitrate reductase (cytochrome): X874_2340.
2) Nitrite <=> Ammonia. Ammonia + 2 H2O + 6 Ferricytochrome c <=> Nitrite + 6 Ferrocytochrome c + 6 H+ (R05712, EC 1.7.2.2). Catalysed by nitrite reductase (cytochrome c-552): X874_4660.

Reaction sequence 58 (genes listed for only part of it)
1) L-Methionine <=> S-Adenosyl-L-methionine. Orthophosphate + Diphosphate + S-Adenosyl-L-methionine <=> ATP + L-Methionine + H2O (R00177, EC 2.5.1.6). Catalysed by S-adenosylmethionine synthetase: X874_6550.
2) S-Adenosyl-L-methionine <=> S-Adenosyl-L-homocysteine. Reaction R10404. No gene is listed for this step.
3) S-Adenosyl-L-homocysteine <=> S-Ribosyl-L-homocysteine. S-Adenosyl-L-homocysteine + H2O <=> S-Ribosyl-L-homocysteine + Adenine (R00194, EC 3.2.2.9). Catalysed by adenosylhomocysteine nucleosidase: X874_18340.
4) S-Ribosyl-L-homocysteine <=> L-Homocysteine. S-Ribosyl-L-homocysteine <=> (S)-4,5-Dihydroxypentane-2,3-dione + L-Homocysteine (R01291, EC 4.4.1.21). Catalysed by S-ribosylhomocysteine lyase: X874_15670.
5) L-Homocysteine <=> L-Cystathionine. Reaction R10305. No gene is listed for this step.
6) L-Cystathionine <=> L-Cysteine. Reaction R01001. No gene is listed for this step.

Reaction sequence 59 (genes listed for only part of it)
1) D-Glucose 1-phosphate <=> dTDP-glucose. Reaction R02328. No gene is listed for this step.
2) dTDP-glucose <=> dTDP-4-oxo-6-deoxy-D-glucose. dTDP-glucose <=> dTDP-4-oxo-6-deoxy-D-glucose + H2O (R06513, EC 4.2.1.46). Catalysed by dTDP-glucose 4,6-dehydratase: X874_3160.
3) dTDP-4-oxo-6-deoxy-D-glucose <=> dTDP-4-amino-4,6-dideoxy-D-galactose. dTDP-4-amino-4,6-dideoxy-D-galactose + 2-Oxoglutarate <=> dTDP-4-oxo-6-deoxy-D-glucose + L-Glutamate (R04438, EC 2.6.1.59). Catalysed by dTDP-4-amino-4,6-dideoxygalactose transaminase: X874_18180.
4) dTDP-4-amino-4,6-dideoxy-D-galactose <=> dTDP-4-acetamido-4,6-dideoxy-alpha-D-galactose. Acetyl-CoA + dTDP-4-amino-4,6-dideoxy-D-galactose <=> CoA + dTDP-4-acetamido-4,6-dideoxy-alpha-D-galactose (R10142, EC 2.3.1.210). Catalysed by dTDP-4-amino-4,6-dideoxy-D-galactose acyltransferase: X874_18190.

Reaction sequence 60 (genes listed for only part of it)
1) Dimethylallyl diphosphate + Isopentenyl diphosphate <=> Geranyl diphosphate. Dimethylallyl diphosphate + Isopentenyl diphosphate <=> Diphosphate + Geranyl diphosphate (R01658, EC 2.5.1.1). Catalysed by farnesyl diphosphate synthase: X874_12240.
2) Geranyl diphosphate + Isopentenyl diphosphate <=> trans,trans-Farnesyl diphosphate. Geranyl diphosphate + Isopentenyl diphosphate <=> Diphosphate + trans,trans-Farnesyl diphosphate (R02003, EC 2.5.1.10). Catalysed by farnesyl diphosphate synthase: X874_12240.
3) trans,trans-Farnesyl diphosphate + Isopentenyl diphosphate <=> Geranylgeranyl diphosphate. Reaction R02061. No gene is listed for this step.

Reaction sequence 61 (genes listed for only part of it)
1) GMP <=> Guanosine. GMP + H2O <=> Guanosine + Orthophosphate (R01227, EC 3.1.3.5). Catalysed by 5'/3'-nucleotidase: X874_17100; 5'-nucleotidase / UDP-sugar diphosphatase: X874_9360.
2) Guanosine <=> Guanine. Guanosine + Orthophosphate <=> Guanine + alpha-D-Ribose 1-phosphate (R02147, EC 2.4.2.1). Catalysed by purine-nucleoside phosphorylase: X874_14390; purine-nucleoside/S-methyl-5'-thioadenosine phosphorylase / adenosine deaminase: X874_10370.
3) Guanine <=> Xanthine. Reaction R01676. No gene is listed for this step.
4) Xanthine <=> Urate. Reaction R02103 or R02107. No gene is listed for this step.

Reaction sequence 62 (genes listed for only part of it)
1) Sedoheptulose 7-phosphate <=> D-glycero-alpha-D-manno-Heptose 7-phosphate (R09769, EC 5.3.1.28). Catalysed by D-sedoheptulose 7-phosphate isomerase: X874_10990.
2) D-glycero-alpha-D-manno-Heptose 7-phosphate <=> D-glycero-alpha-D-manno-Heptose 1,7-bisphosphate. Reaction R09770. No gene is listed for this step.
3) D-glycero-alpha-D-manno-Heptose 1,7-bisphosphate <=> D-glycero-alpha-D-manno-Heptose 1-phosphate. D-glycero-alpha-D-manno-Heptose 1,7-bisphosphate + H2O <=> D-glycero-alpha-D-manno-Heptose 1-phosphate + Orthophosphate (R09771, EC 3.1.3.83). Catalysed by D-glycero-D-manno-heptose 1,7-bisphosphate phosphatase: X874_12620.
4) D-glycero-alpha-D-manno-Heptose 1-phosphate <=> GDP-D-glycero-alpha-D-manno-heptose. Reaction R09772. No gene is listed for this step.

Further reactions
3-Oxohexanoyl-CoA <=> Butanoyl-CoA + Acetyl-CoA. Acetyl-CoA + Butanoyl-CoA <=> CoA + 3-Oxohexanoyl-CoA (R01177, EC 2.3.1.9). Catalysed by acetyl-CoA C-acetyltransferase: X874_7080.
Acetoacetyl-CoA <=> Acetyl-CoA. 2 Acetyl-CoA <=> CoA + Acetoacetyl-CoA (R00238, EC 2.3.1.9). Catalysed by acetyl-CoA C-acetyltransferase: X874_7080.
3-Oxopropanoate <=> 3-Hydroxypropanoate. 3-Hydroxypropanoate + NADP+ <=> 3-Oxopropanoate + NADPH + H+ (R09289, EC 1.1.1.-). Catalysed by 3-hydroxy acid dehydrogenase / malonic semialdehyde reductase: X874_11400.
Acetaldehyde <=> Acetyl-CoA. Acetaldehyde + CoA + NAD+ <=> Acetyl-CoA + NADH + H+ (R00228, EC 1.2.1.10). Catalysed by acetaldehyde dehydrogenase / alcohol dehydrogenase: X874_14010.
2-Oxoglutarate <=> L-Glutamate. L-Glutamate + NADP+ + H2O <=> 2-Oxoglutarate + Ammonia + NADPH + H+ (R00248, EC 1.4.1.4). Catalysed by glutamate dehydrogenase (NADP+): X874_10330.
D-Erythrose 4-phosphate + Glycerone phosphate <=> Sedoheptulose 1,7-bisphosphate. Sedoheptulose 1,7-bisphosphate <=> Glycerone phosphate + D-Erythrose 4-phosphate (R01829, EC 4.1.2.13). Catalysed by fructose-bisphosphate aldolase, class II: X874_6350.
5'-Methylthioadenosine <=> 5-Methylthio-D-ribose. 5'-Methylthioadenosine + H2O <=> Adenine + 5-Methylthio-D-ribose (R01401, EC 3.2.2.9). Catalysed by adenosylhomocysteine nucleosidase: X874_18340.
5'-Methylthioadenosine <=> S-Methyl-5-thio-D-ribose 1-phosphate. 5'-Methylthioadenosine + Orthophosphate <=> Adenine + S-Methyl-5-thio-D-ribose 1-phosphate (R01402, EC 2.4.2.28). Catalysed by purine-nucleoside/S-methyl-5'-thioadenosine phosphorylase / adenosine deaminase: X874_10370.
trans-Anhydromevalonate 5-phosphate <=> Isopentenyl phosphate. trans-Anhydromevalonate 5-phosphate <=> Isopentenyl phosphate + CO2 (R12895, EC 4.1.1.126). Catalysed by flavin prenyltransferase: X874_10430.
5-Oxopentanoate <=> Glutarate. 5-Oxopentanoate + NAD+ + H2O <=> Glutarate + NADH + H+ (R02401, EC 1.2.1.20). Catalysed by succinate-semialdehyde dehydrogenase / glutarate-semialdehyde dehydrogenase: X874_1640.
L-Lysine <=> D-Lysine (R00460, EC 5.1.1.10). Catalysed by amino-acid racemase: X874_16660.
(R)-2-Hydroxyglutarate <=> 2-Oxoglutarate (R13036, EC 1.1.-.-). Catalysed by (R)-2-hydroxyglutarate dehydrogenase: X874_18610.
2-Phosphoglycolate <=> Glycolate. 2-Phosphoglycolate + H2O <=> Glycolate + Orthophosphate (R01334, EC 3.1.3.18). Catalysed by phosphoglycolate phosphatase: X874_17950.
Glycine <=> Ammonia. Glycine + Tetrahydrofolate + NAD+ <=> 5,10-Methylenetetrahydrofolate + Ammonia + CO2 + NADH + H+ (R01221, EC 1.4.1.27). Catalysed by dihydrolipoyl dehydrogenase: X874_8710.
Uridine <=> alpha-D-Ribose 1-phosphate. Uridine + Orthophosphate <=> Uracil + alpha-D-Ribose 1-phosphate (R01876, EC 2.4.2.3). Catalysed by uridine phosphorylase: X874_150.
D-Ribulose 1-phosphate <=> Glycerone phosphate. D-Ribulose 1-phosphate <=> Glycerone phosphate + Glycolaldehyde (R12696, EC 4.1.2.17). Catalysed by L-fuculose-phosphate aldolase: X874_19510.
Adenylyl-[sulfur-carrier protein] <=> Thiocarboxy-[sulfur-carrier protein]. [Enzyme]-S-sulfanylcysteine + Adenylyl-[sulfur-carrier protein] + Reduced acceptor <=> AMP + Thiocarboxy-[sulfur-carrier protein] + [Enzyme]-cysteine + Acceptor (R07461, EC 2.8.1.4). Catalysed by tRNA uracil 4-sulfurtransferase: X874_7130.
4-Amino-5-hydroxymethyl-2-methylpyrimidine diphosphate + 2-(2-Carboxy-4-methylthiazol-5-yl)ethyl phosphate <=> Thiamin monophosphate. 4-Amino-5-hydroxymethyl-2-methylpyrimidine diphosphate + 2-(2-Carboxy-4-methylthiazol-5-yl)ethyl phosphate <=> Thiamin monophosphate + Diphosphate + CO2 (R10712, EC 2.5.1.3). Catalysed by hydroxymethylpyrimidine kinase / phosphomethylpyrimidine kinase / thiamine-phosphate diphosphorylase: X874_4580.
Thiamin monophosphate <=> Thiamin diphosphate. ATP + Thiamin monophosphate <=> ADP + Thiamin diphosphate (R00617, EC 2.7.4.16). Catalysed by thiamine-monophosphate kinase: X874_6220.
D-Xylulose <=> D-Xylulose 5-phosphate. ATP + D-Xylulose <=> ADP + D-Xylulose 5-phosphate (R01639, EC 2.7.1.17). Catalysed by xylulokinase: X874_1410.
Coproporphyrin III <=> Fe-coproporphyrin III. Fe-coproporphyrin III + 2 H+ <=> Coproporphyrin III + Fe2+ (R11329, EC 4.99.1.9). Catalysed by protoporphyrin/coproporphyrin ferrochelatase: X874_3030.
Nicotinate D-ribonucleotide <=> Deamino-NAD+. ATP + Nicotinate D-ribonucleotide <=> Diphosphate + Deamino-NAD+ (R03005, EC 2.7.7.1). Catalysed by HTH-type transcriptional regulator, transcriptional repressor of NAD biosynthesis genes: X874_3350.
(Z)-But-2-ene-1,2,3-tricarboxylate <=> (2S,3R)-3-Hydroxybutane-1,2,3-tricarboxylate. (2S,3R)-3-Hydroxybutane-1,2,3-tricarboxylate <=> (Z)-But-2-ene-1,2,3-tricarboxylate + H2O (R04425, EC 4.2.1.99). Catalysed by aconitate hydratase 2 / 2-methylisocitrate dehydratase: X874_9860.
L-Leucine <=> 4-Methyl-2-oxopentanoate. L-Leucine + 2-Oxoglutarate <=> 4-Methyl-2-oxopentanoate + L-Glutamate (R01090, EC 2.6.1.42). Catalysed by branched-chain amino acid aminotransferase: X874_6080.
D-Mannose 6-phosphate <=> D-Mannose 1-phosphate (R01818, EC 5.4.2.8). Catalysed by phosphomannomutase: X874_10690, X874_19880.
Oxaloacetate <=> L-Aspartate. L-Aspartate + 2-Oxoglutarate <=> Oxaloacetate + L-Glutamate (R00355, EC 2.6.1.1). Catalysed by aspartate aminotransferase: X874_10030.
Pyruvate <=> L-Alanine. L-Alanine + 2-Oxoglutarate <=> Pyruvate + L-Glutamate (R00258, EC 2.6.1.2). Catalysed by alanine-synthesizing transaminase: X874_14570.
N-Acetyl-L-citrulline <=> L-Citrulline. N-Acetyl-L-citrulline + H2O <=> Acetate + L-Citrulline (R09107, EC 3.5.1.16). Catalysed by acetylornithine deacetylase: X874_16090.
Anthraniloyl-CoA <=> 2-Methylquinolin-4-ol. Anthraniloyl-CoA + 2 Malonyl-CoA <=> 2-Methylquinolin-4-ol + 3 CO2 + 3 CoA (R12049, EC 2.3.1.-). Catalysed by acyl carrier protein: X874_17160.
Indoleglycerol phosphate <=> Indole. Indoleglycerol phosphate <=> Indole + D-Glyceraldehyde 3-phosphate (R02340, EC 4.2.1.20). Catalysed by tryptophan synthase alpha chain: X874_11380; tryptophan synthase beta chain: X874_11390.
2-Oxo-3-hydroxy-4-phosphobutanoate <=> O-Phospho-4-hydroxy-L-threonine. O-Phospho-4-hydroxy-L-threonine + 2-Oxoglutarate <=> 2-Oxo-3-hydroxy-4-phosphobutanoate + L-Glutamate (R05085, EC 2.6.1.52). Catalysed by phosphoserine aminotransferase: X874_9120.
Pyridoxine phosphate <=> Pyridoxal phosphate. Pyridoxine phosphate + Oxygen <=> Hydrogen peroxide + Pyridoxal phosphate (R00278, EC 1.4.3.5). Catalysed by pyridoxamine 5'-phosphate oxidase: X874_19650.
Thiamin monophosphate <=> Thiamine. Thiamin monophosphate + H2O <=> Thiamine + Orthophosphate (R02135, EC 3.1.3.1, 3.1.3.100). Catalysed by alkaline phosphatase: X874_18500; ribosome biogenesis GTPase / thiamine phosphate phosphatase: X874_15940.
2-trans,6-trans-Farnesal <=> Farnesoic acid. 2-trans,6-trans-Farnesal + NAD+ + H2O <=> Farnesoic acid + NADH + H+ (R08146, EC 1.2.1.3). Catalysed by aldehyde dehydrogenase (NAD+): X874_16640.
7,8-Diaminononanoate <=> Dethiobiotin. ATP + 7,8-Diaminononanoate + CO2 <=> ADP + Orthophosphate + Dethiobiotin (R03182, EC 6.3.3.3). Catalysed by dethiobiotin synthetase: X874_9560.
Dethiobiotin <=> Biotin. Dethiobiotin + Sulfur donor + 2 S-Adenosyl-L-methionine + 2 e- + 2 H+ <=> Biotin + 2 L-Methionine + 2 5'-Deoxyadenosine (R01078, EC 2.8.1.6). Catalysed by biotin synthase: X874_8520.
(S)-Allantoin <=> Allantoate. (S)-Allantoin + H2O <=> Allantoate (R02425, EC 3.5.2.5). Catalysed by allantoinase: X874_11940, X874_12050.
L-Threonine <=> 2-Oxobutanoate. L-Threonine <=> 2-Oxobutanoate + Ammonia (R00996, EC 4.3.1.19). Catalysed by threonine dehydratase: X874_3280.
7,8-Dihydroneopterin 3'-triphosphate <=> 6-Pyruvoyltetrahydropterin. 7,8-Dihydroneopterin 3'-triphosphate <=> 6-Pyruvoyltetrahydropterin + Triphosphate (R04286, EC 4.2.3.12). Catalysed by 6-pyruvoyltetrahydropterin/6-carboxytetrahydropterin synthase: X874_14610.
N-Acetyl-D-mannosamine <=> N-Acetyl-D-mannosamine 6-phosphate. ATP + N-Acetyl-D-mannosamine <=> ADP + N-Acetyl-D-mannosamine 6-phosphate (R02705, EC 2.7.1.60). Catalysed by N-acylmannosamine kinase: X874_19690.
N-Acetyl-D-mannosamine 6-phosphate <=> N-Acetylneuraminate 9-phosphate. N-Acetylneuraminate 9-phosphate + Orthophosphate <=> N-Acetyl-D-mannosamine 6-phosphate + Phosphoenolpyruvate + H2O (R04435, EC 2.5.1.56). Catalysed by N-acetylneuraminate synthase: X874_14510.
Ammonia <=> L-Glutamine. ATP + L-Glutamate + Ammonia <=> ADP + Orthophosphate + L-Glutamine (R00253, EC 6.3.1.2). Catalysed by glutamine synthetase: X874_18170.
(2R)-3-Sulfolactate <=> 3-Sulfopyruvate. (2R)-3-Sulfolactate + NAD+ <=> 3-Sulfopyruvate + NADH + H+ (R07136, EC 1.1.1.37). Catalysed by malate dehydrogenase: X874_15520.
L-Aspartate 4-semialdehyde <=> L-2,4-Diaminobutanoate. L-Glutamate + L-Aspartate 4-semialdehyde <=> 2-Oxoglutarate + L-2,4-Diaminobutanoate (R06977, EC 2.6.1.76). Catalysed by diaminobutyrate-2-oxoglutarate transaminase: X874_2290.
3-Oxopropanoate <=> Acetyl-CoA. 3-Oxopropanoate + CoA + NAD+ <=> Acetyl-CoA + CO2 + NADH + H+ (R00705, EC 1.2.1.18, 1.2.1.27). Catalysed by malonate-semialdehyde dehydrogenase (acetylating) / methylmalonate-semialdehyde dehydrogenase: X874_1660.
3-Oxopropanoate <=> Acetyl-CoA. 3-Oxopropanoate + CoA + NADP+ <=> Acetyl-CoA + CO2 + NADPH + H+ (R00706, EC 1.2.1.18). Catalysed by malonate-semialdehyde dehydrogenase (acetylating) / methylmalonate-semialdehyde dehydrogenase: X874_1660.
O-Phospho-L-homoserine <=> L-Threonine. O-Phospho-L-homoserine + H2O <=> L-Threonine + Orthophosphate (R01466, EC 4.2.3.1). Catalysed by threonine synthase: X874_2530.
Reduced FMN <=> FMN. Reduced FMN + NAD+ <=> FMN + NADH + H+ (R05705, EC 1.5.1.36). Catalysed by flavin reductase (NADH): X874_15050.
D-Galacturonate <=> D-Tagaturonate (R01983, EC 5.3.1.12). Catalysed by glucuronate isomerase: X874_340.
Acetoacetate <=> (R)-3-Hydroxybutanoate. (R)-3-Hydroxybutanoate + NAD+ <=> Acetoacetate + NADH + H+ (R01361, EC 1.1.1.30). Catalysed by 3-hydroxybutyrate dehydrogenase: X874_7070.
L-Serine <=> Pyruvate. L-Serine <=> Pyruvate + Ammonia (R00220, EC 4.3.1.17, 4.3.1.19). Catalysed by L-serine dehydratase: X874_7510; threonine dehydratase: X874_3280.
3-Aminopropanal <=> beta-Alanine. 3-Aminopropanal + NAD+ + H2O <=> beta-Alanine + NADH + H+ (R00904, EC 1.2.1.3). Catalysed by aldehyde dehydrogenase (NAD+): X874_16640.
8-Amino-7-(carboxyamino)nonanoate <=> Dethiobiotin. 8-Amino-7-(carboxyamino)nonanoate + ATP <=> Dethiobiotin + ADP + Orthophosphate (R12934, EC 6.3.3.3). Catalysed by dethiobiotin synthetase: X874_9560.
L-Glutamate + L-Cysteine <=> gamma-L-Glutamyl-L-cysteine. ATP + L-Glutamate + L-Cysteine <=> ADP + Orthophosphate + gamma-L-Glutamyl-L-cysteine (R00894, EC 6.3.2.2). Catalysed by glutamate---cysteine ligase / glutathione synthase: X874_17030.
Decaprenol phosphate + UDP-N-acetyl-D-glucosamine <=> GlcNAc-pyrophosphoryldecaprenol. UDP-N-acetyl-D-glucosamine + Decaprenol phosphate <=> UMP + GlcNAc-pyrophosphoryldecaprenol (R12075, EC 2.7.8.35). Catalysed by UDP-GlcNAc:undecaprenyl-phosphate/decaprenyl-phosphate GlcNAc-1-phosphate transferase: X874_18220.
S-Adenosyl-L-homocysteine <=> L-Homocysteine. S-Adenosyl-L-homocysteine + H2O <=> Adenosine + L-Homocysteine (R00192, EC 3.13.2.1). Catalysed by adenosylhomocysteinase: X874_4990.
1D-myo-Inositol 3-phosphate <=> myo-Inositol. 1D-myo-Inositol 3-phosphate + H2O <=> myo-Inositol + Orthophosphate (R01187, EC 3.1.3.25). Catalysed by myo-inositol-1(or 4)-monophosphatase: X874_15200.
N4-Acetylaminobutanal <=> 4-Acetamidobutanoate. N4-Acetylaminobutanal + NAD+ + H2O <=> 4-Acetamidobutanoate + NADH + H+ (R05050, EC 1.2.1.3). Catalysed by aldehyde dehydrogenase (NAD+): X874_16640.
(S)-Malate <=> Pyruvate + CO2. (S)-Malate + NADP+ <=> Pyruvate + CO2 + NADPH + H+ (R00216, EC 1.1.1.40). Catalysed by malate dehydrogenase (oxaloacetate-decarboxylating)(NADP+): X874_11200.
Dihydrolipoylprotein <=> Lipoylprotein. Dihydrolipoylprotein + NAD+ <=> Lipoylprotein + NADH + H+ (R03815, EC 1.8.1.4). Catalysed by dihydrolipoyl dehydrogenase: X874_8710.
sn-Glycerol 3-phosphate <=> 1-Acyl-sn-glycerol 3-phosphate. sn-Glycerol 3-phosphate + Acyl-CoA <=> 1-Acyl-sn-glycerol 3-phosphate + CoA (R00851, EC 2.3.1.15). Catalysed by glycerol-3-phosphate O-acyltransferase: X874_6880.
1-Acyl-sn-glycerol 3-phosphate <=> Phosphatidate. Phosphatidate + CoA <=> 1-Acyl-sn-glycerol 3-phosphate + Acyl-CoA (R02241, EC 2.3.1.51). Catalysed by 1-acyl-sn-glycerol-3-phosphate acyltransferase: X874_18650.
2,5-Dioxopentanoate <=> 2-Oxoglutarate. 2,5-Dioxopentanoate + NADP+ + H2O <=> 2-Oxoglutarate + NADPH + H+ (R00264, EC 1.2.1.3). Catalysed by aldehyde dehydrogenase (NAD+): X874_16640.
(S)-1-Pyrroline-5-carboxylate <=> L-Proline. L-Proline + NAD+ <=> (S)-1-Pyrroline-5-carboxylate + NADH + H+ (R01248, EC 1.5.1.2). Catalysed by pyrroline-5-carboxylate reductase: X874_16050.
1,6-Anhydro-N-acetyl-beta-muramate <=> N-Acetylmuramic acid 6-phosphate. ATP + 1,6-Anhydro-N-acetyl-beta-muramate + H2O <=> ADP + N-Acetylmuramic acid 6-phosphate (R12755, EC 2.7.1.170). Catalysed by anhydro-N-acetylmuramic acid kinase: X874_12590.
Succinate semialdehyde <=> Succinate. Succinate semialdehyde + NAD+ + H2O <=> Succinate + NADH + H+ (R00713, EC 1.2.1.16). Catalysed by succinate-semialdehyde dehydrogenase / glutarate-semialdehyde dehydrogenase: X874_1640.
Succinate semialdehyde <=> Succinate. Succinate semialdehyde + NADP+ + H2O <=> Succinate + NADPH + H+ (R00714, EC 1.2.1.16, 1.2.1.79). Catalysed by succinate-semialdehyde dehydrogenase / glutarate-semialdehyde dehydrogenase: X874_1640.
L-Ornithine <=> D-Ornithine (R00672, EC 5.1.1.10). Catalysed by amino-acid racemase: X874_16660.
L-Arogenate <=> L-Phenylalanine. L-Arogenate <=> L-Phenylalanine + H2O + CO2 (R00691, EC 4.2.1.51). Catalysed by chorismate mutase / prephenate dehydratase: X874_5040.
N-Acetyl-D-glucosamine <=> N-Acetyl-D-glucosamine 6-phosphate. ATP + N-Acetyl-D-glucosamine <=> ADP + N-Acetyl-D-glucosamine 6-phosphate (R01201, EC 2.7.1.59). Catalysed by N-acetylglucosamine kinase: X874_12200.
L-Ornithine <=> Putrescine. L-Ornithine <=> Putrescine + CO2 (R00670, EC 4.1.1.17). Catalysed by ornithine decarboxylase: X874_8540.
gamma-L-Glutamyl-L-cysteine <=> Glutathione. ATP + gamma-L-Glutamyl-L-cysteine + Glycine <=> ADP + Orthophosphate + Glutathione (R00497, EC 6.3.2.3). Catalysed by glutamate---cysteine ligase / glutathione synthase: X874_17030.
Starch <=> D-Glucose 1-phosphate. Starch + Orthophosphate <=> Amylose + D-Glucose 1-phosphate (R02111, EC 2.4.1.1). Catalysed by glycogen phosphorylase: X874_14870, X874_7830; 4-alpha-glucanotransferase: X874_14880; glycogen debranching enzyme: X874_7800.
UDP-N-acetyl-D-mannosamine <=> UDP-N-acetyl-D-mannosaminouronate. UDP-N-acetyl-D-mannosamine + 2 NAD+ + H2O <=> UDP-N-acetyl-D-mannosaminouronate + 2 NADH + 2 H+ (R03317, EC 1.1.1.336). Catalysed by UDP-N-acetyl-D-mannosaminuronic acid dehydrogenase: X874_18200.
Hexadecanoic acid <=> Palmitoyl-CoA. ATP + Hexadecanoic acid + CoA <=> AMP + Palmitoyl-CoA + Diphosphate (R01280, EC 6.2.1.3). Catalysed by long-chain-fatty-acid---CoA ligase: X874_12800, X874_6110.
D-Ribose 5-phosphate <=> 5-Phospho-alpha-D-ribose 1-diphosphate. ATP + D-Ribose 5-phosphate <=> AMP + 5-Phospho-alpha-D-ribose 1-diphosphate (R01049, EC 2.7.6.1). Catalysed by ribose-phosphate pyrophosphokinase: X874_8670.
2-Oxoadipate <=> Glutaryl-CoA. 2-Oxoadipate + CoA + NAD+ <=> Glutaryl-CoA + CO2 + NADH + H+ (R01933, EC 1.2.1.-). Catalysed by dihydrolipoyl dehydrogenase: X874_8710; 2-oxoglutarate dehydrogenase E2 component (dihydrolipoamide succinyltransferase): X874_11130.
Malonyl-[acyl-carrier protein] + Hexadecanoyl-[acp] <=> 3-Oxostearoyl-[acp]. Hexadecanoyl-[acp] + Malonyl-[acyl-carrier protein] <=> 3-Oxostearoyl-[acp] + Acyl-carrier protein + CO2 (R07762, EC 2.3.1.41). Catalysed by 3-oxoacyl-[acyl-carrier-protein] synthase I: X874_5690.
3-Oxostearoyl-[acp] <=> (3R)-3-Hydroxyoctadecanoyl-[acyl-carrier protein]. 3-Oxostearoyl-[acp] + NADPH + H+ <=> (3R)-3-Hydroxyoctadecanoyl-[acyl-carrier protein] + NADP+ (R07763, EC 1.1.1.100). Catalysed by 3-oxoacyl-[acyl-carrier protein] reductase: X874_17800.
(3R)-3-Hydroxyoctadecanoyl-[acyl-carrier protein] <=> (2E)-Octadecenoyl-[acp]. (3R)-3-Hydroxyoctadecanoyl-[acyl-carrier protein] <=> (2E)-Octadecenoyl-[acp] + H2O (R07764, EC 2.3.1.-, 4.2.1.-). Catalysed by 3-hydroxyacyl-[acyl-carrier-protein] dehydratase: X874_8340.
(2E)-Octadecenoyl-[acp] <=> Octadecanoyl-[acyl-carrier protein]. (2E)-Octadecenoyl-[acp] + NADH + H+ <=> Octadecanoyl-[acyl-carrier protein] + NAD+ (R07765, EC 1.3.1.9). Catalysed by enoyl-[acyl-carrier protein] reductase I: X874_10730.
Retinol <=> Retinal. Retinol + NAD+ <=> Retinal + NADH + H+ (R02124, EC 1.1.1.1). Catalysed by S-(hydroxymethyl)glutathione dehydrogenase / alcohol dehydrogenase: X874_17430.
CoA <=> Acyl-carrier protein. CoA + Apo-[acyl-carrier protein] <=> Adenosine 3',5'-bisphosphate + Acyl-carrier protein (R01625, EC 2.7.8.-). Catalysed by 4'-phosphopantetheinyl transferase: X874_2480.
Pantetheine 4'-phosphate <=> Dephospho-CoA. Dephospho-CoA + H2O <=> Pantetheine 4'-phosphate + AMP (R03036, EC 3.6.1.9). Catalysed by nucleoside triphosphate diphosphatase: X874_10060.
Butanoyl-CoA <=> Acetoacetyl-CoA. Butanoyl-CoA + Acetoacetate <=> Butanoic acid + Acetoacetyl-CoA (R01365, EC 2.8.3.9). Catalysed by acetate CoA/acetoacetate CoA-transferase alpha subunit: X874_7100; acetate CoA/acetoacetate CoA-transferase beta subunit: X874_7090.
Acetoacetyl-CoA <=> Acetoacetate. Acetoacetyl-CoA + Acetate <=> Acetoacetate + Acetyl-CoA (R01359, EC 2.8.3.8). Catalysed by acetate CoA/acetoacetate CoA-transferase alpha subunit: X874_7100; acetate CoA/acetoacetate CoA-transferase beta subunit: X874_7090.
Propanoyl-CoA <=> Propanoyl phosphate. Propanoyl-CoA + Orthophosphate <=> Propanoyl phosphate + CoA (R00921, EC 2.3.1.8). Catalysed by phosphate acetyltransferase: X874_9750.
Fumarate <=> L-Aspartate. L-Aspartate <=> Fumarate + Ammonia (R00490, EC 4.3.1.1). Catalysed by aspartate ammonia-lyase: X874_15090.
L-Glutamate <=> D-Glutamate (R00260, EC 5.1.1.3). Catalysed by glutamate racemase: X874_180.
(4R)-4-Hydroxy-2-oxoglutarate <=> L-erythro-4-Hydroxyglutamate. L-erythro-4-Hydroxyglutamate + 2-Oxoglutarate <=> (4R)-4-Hydroxy-2-oxoglutarate + L-Glutamate (R05052, EC 2.6.1.1). Catalysed by aspartate aminotransferase: X874_10030.
Glycolaldehyde <=> Glycolate. Glycolaldehyde + NAD+ + H2O <=> Glycolate + NADH + H+ (R01333, EC 1.2.1.21). Catalysed by lactaldehyde dehydrogenase / glycolaldehyde dehydrogenase: X874_19550.
Pyridoxine <=> Pyridoxine phosphate. ATP + Pyridoxine <=> ADP + Pyridoxine phosphate (R01909, EC 2.7.1.35). Catalysed by pyridoxine kinase: X874_18680.
Pyridoxine <=> Pyridoxine phosphate. Pyridoxine + Orthophosphate <=> Pyridoxine phosphate + H2O (R01911, EC 3.1.3.74). Catalysed by sugar-phosphatase / pyridoxal phosphatase: X874_12860.
Ammonia <=> Hydroxylamine. Ammonia + NAD+ + H2O <=> Hydroxylamine + NADH + H+ (R00143, EC 1.7.99.1). Catalysed by hydroxylamine reductase: X874_9410.
Ammonia <=> Carbamoyl phosphate. ATP + Ammonia + HCO3- <=> ADP + Carbamoyl phosphate + H2O (R00150, EC 2.7.2.2). Catalysed by carbamate kinase: X874_11990.
L-Aspartate <=> D-Aspartate (R00491, EC 5.1.1.13). Catalysed by aspartate racemase: X874_8090.
Acetaldehyde <=> Acetate. Acetaldehyde + NAD+ + H2O <=> Acetate + NADH + H+ (R00710, EC 1.2.1.3). Catalysed by aldehyde dehydrogenase (NAD+): X874_16640.
Methylglyoxal <=> Pyruvate. Methylglyoxal + NAD+ + H2O <=> Pyruvate + NADH + H+ (R00203, EC 1.2.1.22). Catalysed by lactaldehyde dehydrogenase / glycolaldehyde dehydrogenase: X874_19550.
Acetyl phosphate <=> Acetate. Acetyl phosphate + H2O <=> Acetate + Orthophosphate (R00317, EC 3.6.1.7). Catalysed by acylphosphatase: X874_4300.
Pyruvate <=> Acetyl-CoA. Pyruvate + CoA + NAD+ <=> Acetyl-CoA + CO2 + NADH + H+ (R00209, EC 1.2.1.104). Catalysed by pyruvate dehydrogenase E1 component: X874_8690; dihydrolipoyl dehydrogenase: X874_8710; pyruvate dehydrogenase E2 component (dihydrolipoyllysine-residue acetyltransferase): X874_8700.
Pyruvate <=> Acetyl-CoA. Acetyl-CoA + Formate <=> CoA + Pyruvate (R00212, EC 2.3.1.54). Catalysed by formate C-acetyltransferase: X874_4980.
Pyruvate <=> L-Cysteine. L-Cysteine + H2O <=> Hydrogen sulfide + Pyruvate + Ammonia (R00782, EC 4.4.1.13). Catalysed by cysteine-S-conjugate beta-lyase: X874_13230.
L-Cystine <=> Thiocysteine. L-Cystine + H2O <=> Pyruvate + Ammonia + Thiocysteine (R02408, EC 4.4.1.13). Catalysed by cysteine-S-conjugate beta-lyase: X874_13230.
L-Cysteate <=> 3-Sulfopyruvate. L-Cysteate + 2-Oxoglutarate <=> 3-Sulfopyruvate + L-Glutamate (R02433, EC 2.6.1.1). Catalysed by aspartate aminotransferase: X874_10030.
D-Alanine <=> D-Alanyl-D-alanine. ATP + 2 D-Alanine <=> ADP + Orthophosphate + D-Alanyl-D-alanine (R01150, EC 6.3.2.4). Catalysed by D-alanine-D-alanine ligase: X874_16470.
L-Cysteine <=> D-Cysteine (R00903, EC 5.1.1.10). Catalysed by amino-acid racemase: X874_16660.
3-Sulfinylpyruvate <=> 3-Sulfino-L-alanine. 3-Sulfino-L-alanine + 2-Oxoglutarate <=> 3-Sulfinylpyruvate + L-Glutamate (R02619, EC 2.6.1.1). Catalysed by aspartate aminotransferase: X874_10030.
L-Cysteine + [Enzyme]-cysteine <=> [Enzyme]-S-sulfanylcysteine. [Enzyme]-cysteine + L-Cysteine <=> [Enzyme]-S-sulfanylcysteine + L-Alanine (R07460, EC 2.8.1.7). Catalysed by cysteine desulfurase: X874_12460.
Mercaptopyruvate <=> L-Cysteine. L-Cysteine + 2-Oxoglutarate <=> Mercaptopyruvate + Glutamate (R00896, EC 2.6.1.1). Catalysed by aspartate aminotransferase: X874_10030.
Phosphoenolpyruvate <=> Pyruvate. Nucleoside triphosphate + Pyruvate <=> NDP + Phosphoenolpyruvate (R02320, EC 2.7.1.40). Catalysed by pyruvate kinase: X874_6000.
Oxaloacetate <=> Pyruvate. Oxaloacetate + 2 Sodium cation <=> Pyruvate + CO2 + 2 Sodium cation (R12212, EC 7.2.4.2). Catalysed by oxaloacetate decarboxylase (Na+ extruding) subunit alpha: X874_3770; oxaloacetate decarboxylase (Na+ extruding) subunit gamma: X874_3780; carboxybiotin decarboxylase: X874_3760.
Glyoxylate <=> Glycolate. Glycolate + NAD+ <=> Glyoxylate + NADH + H+ (R00717, EC 1.1.1.29). Catalysed by glycerate dehydrogenase: X874_15330.
2-Oxoglutarate <=> Succinyl-CoA. 2-Oxoglutarate + CoA + NAD+ <=> Succinyl-CoA + CO2 + NADH + H+ (R08549, EC 1.2.1.105). Catalysed by 2-oxoglutarate dehydrogenase E1 component: X874_11120; dihydrolipoyl dehydrogenase: X874_8710; 2-oxoglutarate dehydrogenase E2 component (dihydrolipoamide succinyltransferase): X874_11130.
L-Glutamine <=> D-Glutamine (R00579, EC 5.1.1.10). Catalysed by amino-acid racemase: X874_16660.
(S)-3-Hydroxyisobutyrate <=> (S)-Methylmalonate semialdehyde. (S)-3-Hydroxyisobutyrate + NAD+ <=> (S)-Methylmalonate semialdehyde + NADH + H+ (R05066, EC 1.1.1.31). Catalysed by 3-hydroxyisobutyrate dehydrogenase: X874_170.
(S)-Methylmalonate semialdehyde <=> Propanoyl-CoA. (S)-Methylmalonate semialdehyde + CoA + NAD+ <=> Propanoyl-CoA + CO2 + NADH + H+ (R00935, EC 1.2.1.27). Catalysed by malonate-semialdehyde dehydrogenase (acetylating) / methylmalonate-semialdehyde dehydrogenase: X874_1660.
(S)-Methylmalonate semialdehyde <=> Methylmalonate. (S)-Methylmalonate semialdehyde + NAD+ + H2O <=> Methylmalonate + NADH + H+ (R03869, EC 1.2.1.3). Catalysed by aldehyde dehydrogenase (NAD+): X874_16640.
4-Hydroxyphenylacetate <=> 3,4-Dihydroxyphenylacetate. 4-Hydroxyphenylacetate + Oxygen + NADH + H+ <=> 3,4-Dihydroxyphenylacetate + NAD+ + H2O (R02698, EC 1.14.14.9). Catalysed by flavin reductase (NADH): X874_15050.
Itaconate <=> Itaconyl-CoA. ATP + Itaconate + CoA <=> ADP + Orthophosphate + Itaconyl-CoA (R02404, EC 6.2.1.5). Catalysed by succinyl-CoA synthetase alpha subunit: X874_11150; succinyl-CoA synthetase beta subunit: X874_11140.
Glycerone phosphate <=> Methylglyoxal. Glycerone phosphate <=> Methylglyoxal + Orthophosphate (R01016, EC 4.2.3.3). Catalysed by methylglyoxal synthase: X874_2540.
2-Deoxy-5-keto-D-gluconic acid 6-phosphate <=> 2-Deoxy-5-keto-D-gluconic acid. 2-Deoxy-5-keto-D-gluconic acid + ATP <=> 2-Deoxy-5-keto-D-gluconic acid 6-phosphate + ADP (R05661, EC 2.7.1.92). Catalysed by 5-dehydro-2-deoxygluconokinase: X874_1750.

This pathway is Metabolic pathways - Mannheimia varigena USDA-ARS-USMARC-1312.
KEGG pathway mvg01100
